Reactions with no subsystem in an organism or community that the file does not name (part 37 of 106)
Subsystem of modelKMX_Humantransferin (edkerk/pcSecYeastSpecies), a genome-scale metabolic model of an organism or community that the file does not name. It holds 17128 reactions and 738 genes.

8048. KLMA_80225_OG_M1_ER no real function4
   KLMA_80225_OG_M1_misf_G2 => KLMA_80225_OG_M1_misf_G3  (endoplasmic reticulum)

8049. KLMA 80225 OG M1 GPImisfoldII
   KLMA_80225_OG_M1_misf_G3 => KLMA_80225_OG_M1_misf_G4  (endoplasmic reticulum)

8050. KLMA_80225_OG_M1_Survaliancecplx formation of misfoled protein_Yos9p_Hrd3p_Hrd1p_Usa1p_Der1p
   KLMA_80225_OG_M1_misf_G4 => KLMA_80225_OG_M1_misf_G5  (endoplasmic reticulum)

8051. KLMA_80225_degradation_misfolding_c
   KLMA 80225 misfolding => KLMA 80225 subunit  (cytoplasm)

8052. r_KLMA_80225_subunit_degradation
   694 ATP + 694 H2O + KLMA 80225 subunit => 694 H+ + 694 ADP + 694 phosphate + 46 L-glycine + 25 L-serine + 42 L-glutamate + 15 L-glutamine + 37 L-aspartate + 31 L-alanine + 20 L-asparagine + 19 L-arginine + 35 L-threonine + 3 L-cysteine + 12 L-tryptophan + 14 L-methionine + 47 L-leucine + 17 L-valine + 33 L-isoleucine + 37 L-lysine + 33 L-proline + 13 L-histidine + 28 L-phenylalanine + 28 L-tyrosine  (cytoplasm)

8053. KLMA 80225 OG M1 cycle accumulation
   KLMA_80225_OG_M1_misf => KLMA_80225_OG_M1_misf2  (endoplasmic reticulum)

8054. KLMA 80225 OG M1 GLOG Golgi O linked manosylation I sec Kre2p ktr1p ktr3p complex
   3 GDP-alpha-D-mannose[Golgi] + KLMA 80225 OG M1[Golgi] => 3 GDP[Golgi] + KLMA 80225 OG M1 GOG G1[Golgi]  (Golgi)

8055. KLMA 80225 OG M1 GLOG Golgi O linked manosylation II sec Mnn1p complex
   2 GDP-alpha-D-mannose[Golgi] + KLMA 80225 OG M1 GOG G1[Golgi] => 2 GDP[Golgi] + KLMA 80225 OG M1 GOG G2[Golgi]  (Golgi)

8056. KLMA_80225_OG_M1_GOG_G2 Mature
   KLMA 80225 OG M1 GOG G2[Golgi] => KLMA 80225 OG M1 GOG G2 mature[Golgi]  (Golgi)

8057. KLMA 80225 OG M1 GOG G2 mature transportFromGolgiToOthercompartment
   KLMA 80225 OG M1 GOG G2 mature[Golgi] => KLMA 80225 folding[Golgi]  (Golgi)

8058. KLMA 80229 M9 ERAD2B
   KLMA_80229_M9_misf => KLMA_80229_M9_misf_G1  (endoplasmic reticulum)

8059. KLMA 80229 M9 GPImisfoldII
   KLMA_80229_M9_misf_G3 => KLMA_80229_M9_misf_G4  (endoplasmic reticulum)

8060. KLMA 80229 M9 sec Cue1p Ubc6p Ubc7p Hrd1p Hrd3p Der1p complex
   KLMA_80229_M9_misf_G4 => KLMA_80229_M9_misf_G5  (endoplasmic reticulum)

8061. KLMA 80229 M9 ERADM2 sec Cue1p Ubc6p Ubc7p Doa10p complex
   KLMA_80229_M9_misf_G4 => KLMA_80229_M9_misf_G5  (endoplasmic reticulum)

8062. KLMA_80229_degradation_misfolding_c
   KLMA 80229 misfolding => KLMA 80229 subunit  (cytoplasm)

8063. r_KLMA_80229_subunit_degradation
   133 ATP + 133 H2O + KLMA 80229 subunit => 133 H+ + 133 ADP + 133 phosphate + 5 L-glycine + 8 L-serine + L-glutamate + 5 L-glutamine + 2 L-aspartate + 6 L-alanine + 7 L-asparagine + 3 L-arginine + 2 L-threonine + L-cysteine + L-methionine + 18 L-leucine + 11 L-valine + 8 L-isoleucine + 5 L-lysine + 3 L-proline + 2 L-histidine + 14 L-phenylalanine + 2 L-tyrosine  (cytoplasm)

8064. KLMA 80229 M9 cycle accumulation
   KLMA_80229_M9_misf => KLMA_80229_M9_misf2  (endoplasmic reticulum)

8065. KLMA 80229 M8 GLNG Golgi N linked glycosylation I sec Och1p complex
   GDP-alpha-D-mannose[Golgi] + KLMA 80229 M8[Golgi] => GDP[Golgi] + KLMA 80229 M8 GNG G1[Golgi]  (Golgi)

8066. KLMA 80229 M8 GLNG Golgi N linked glycosylation II sec MPOLI complex
   GDP-alpha-D-mannose[Golgi] + KLMA 80229 M8 GNG G1[Golgi] => GDP[Golgi] + KLMA 80229 M8 GNG G2[Golgi]  (Golgi)

8067. KLMA 80229 M8 GLNG Golgi N linked glycosylation III sec MPoLII complex
   7.8 GDP-alpha-D-mannose[Golgi] + KLMA 80229 M8 GNG G2[Golgi] => 7.8 GDP[Golgi] + KLMA 80229 M8 GNG G3[Golgi]  (Golgi)

8068. KLMA 80229 M8 GLNG Golgi N linked glycosylation II sec Mnn1p Mnn2p Mnn5p complex
   GDP-alpha-D-mannose[Golgi] + KLMA 80229 M8 GNG G3[Golgi] => GDP[Golgi] + KLMA 80229 M8 GNG G4[Golgi]  (Golgi)

8069. KLMA_80229_M8_GNG_G4 Mature
   KLMA 80229 M8 GNG G4[Golgi] => KLMA 80229 M8 GNG G4 mature[Golgi]  (Golgi)

8070. KLMA_80233 folding into vm
   KLMA_80233_peptide => KLMA_80233_folding  (vacuolar membrane)

8071. KLMA_80233 Misfolding
   KLMA_80233_folding => KLMA_80233_misfolding  (vacuolar membrane)

8072. KLMA_80233 Misfolding
   KLMA_80233_misfolding => KLMA_80233_subunit  (vacuolar membrane)

8073. KLMA 80235 GPI G6 ERAD2B
   KLMA_80235_GPI_G6_misf => KLMA_80235_GPI_G6_misf_G1  (endoplasmic reticulum)

8074. KLMA_80235_GPI_G6_ER no real function3
   KLMA_80235_GPI_G6_misf_G1 => KLMA_80235_GPI_G6_misf_G2  (endoplasmic reticulum)

8075. KLMA_80235_GPI_G6_ER no real function4
   KLMA_80235_GPI_G6_misf_G2 => KLMA_80235_GPI_G6_misf_G3  (endoplasmic reticulum)

8076. KLMA_80235_GPI_G6_Survaliancecplx formation of misfoled protein_Yos9p_Hrd3p_Hrd1p_Usa1p_Der1p
   KLMA_80235_GPI_G6_misf_G4 => KLMA_80235_GPI_G6_misf_G5  (endoplasmic reticulum)

8077. KLMA 80235 GPI G6 ERAD sec Dsk2p Rad23p Uba1p complex
   KLMA 80235 GPI G6 misf G6 => KLMA 80235 misfolding  (cytoplasm)

8078. KLMA_80235_degradation_misfolding_c
   KLMA 80235 misfolding => KLMA 80235 subunit  (cytoplasm)

8079. r_KLMA_80235_subunit_degradation
   339 ATP + 339 H2O + KLMA 80235 subunit => 339 H+ + 339 ADP + 339 phosphate + 7 L-glycine + 19 L-serine + 27 L-glutamate + 25 L-glutamine + 14 L-aspartate + 14 L-alanine + 18 L-asparagine + 13 L-arginine + 17 L-threonine + L-cysteine + 5 L-methionine + 23 L-leucine + 15 L-valine + 24 L-isoleucine + 16 L-lysine + 5 L-proline + 9 L-histidine + 5 L-phenylalanine + 5 L-tyrosine  (cytoplasm)

8080. KLMA 80235 GPI G6 cycle accumulation
   KLMA_80235_GPI_G6_misf => KLMA_80235_GPI_G6_misf2  (endoplasmic reticulum)

8081. KLMA_80235_GPI_G6 Mature
   KLMA 80235 GPI G6[Golgi] => KLMA 80235 GPI G6 mature[Golgi]  (Golgi)

8082. KLMA_80238_ERAD2B
   KLMA_80238_misf => KLMA_80238_misf_G1  (endoplasmic reticulum)

8083. KLMA_80238_ER no real function3
   KLMA_80238_misf_G1 => KLMA_80238_misf_G2  (endoplasmic reticulum)

8084. KLMA_80238_ER no real function4
   KLMA_80238_misf_G2 => KLMA_80238_misf_G3  (endoplasmic reticulum)

8085. KLMA 80238 GPImisfoldII
   KLMA_80238_misf_G3 => KLMA_80238_misf_G4  (endoplasmic reticulum)

8086. KLMA_80238_Survaliancecplx formation of misfoled protein_Yos9p_Hrd3p_Hrd1p_Usa1p_Der1p
   KLMA_80238_misf_G4 => KLMA_80238_misf_G5  (endoplasmic reticulum)

8087. KLMA 80238 ERAD sec Dsk2p Rad23p Uba1p complex
   KLMA 80238 misf G6 => KLMA 80238 misfolding  (cytoplasm)

8088. KLMA_80238_degradation_misfolding_c
   KLMA 80238 misfolding => KLMA 80238 subunit  (cytoplasm)

8089. r_KLMA_80238_subunit_degradation
   373 ATP + 373 H2O + KLMA 80238 subunit => 373 H+ + 373 ADP + 373 phosphate + 20 L-glycine + 21 L-serine + 17 L-glutamate + 11 L-glutamine + 25 L-aspartate + 15 L-alanine + 15 L-asparagine + 11 L-arginine + 14 L-threonine + 5 L-cysteine + 7 L-tryptophan + 7 L-methionine + 18 L-leucine + 17 L-valine + 10 L-isoleucine + 21 L-lysine + 24 L-proline + 7 L-histidine + 14 L-phenylalanine + 9 L-tyrosine  (cytoplasm)

8090. KLMA_80238_cycle_accumulation
   KLMA_80238_misf => KLMA_80238_misf2  (endoplasmic reticulum)

8091. KLMA_80238 Mature
   KLMA_80238[Golgi] => KLMA 80238 mature[Golgi]  (Golgi)

8092. KLMA_80273_ERAD2B
   KLMA_80273_misf => KLMA_80273_misf_G1  (endoplasmic reticulum)

8093. KLMA_80273_ER no real function3
   KLMA_80273_misf_G1 => KLMA_80273_misf_G2  (endoplasmic reticulum)

8094. KLMA_80273_ER no real function4
   KLMA_80273_misf_G2 => KLMA_80273_misf_G3  (endoplasmic reticulum)

8095. KLMA 80273 GPImisfoldII
   KLMA_80273_misf_G3 => KLMA_80273_misf_G4  (endoplasmic reticulum)

8096. KLMA_80273_Survaliancecplx formation of misfoled protein_Yos9p_Hrd3p_Hrd1p_Usa1p_Der1p
   KLMA_80273_misf_G4 => KLMA_80273_misf_G5  (endoplasmic reticulum)

8097. KLMA 80273 ERAD sec Dsk2p Rad23p Uba1p complex
   KLMA 80273 misf G6 => KLMA 80273 misfolding  (cytoplasm)

8098. KLMA_80273_degradation_misfolding_c
   KLMA 80273 misfolding => KLMA 80273 subunit  (cytoplasm)

8099. r_KLMA_80273_subunit_degradation
   743 ATP + 743 H2O + KLMA 80273 subunit => 743 H+ + 743 ADP + 743 phosphate + 47 L-glycine + 49 L-serine + 23 L-glutamate + 19 L-glutamine + 23 L-aspartate + 45 L-alanine + 21 L-asparagine + 18 L-arginine + 40 L-threonine + 9 L-cysteine + 7 L-tryptophan + 19 L-methionine + 53 L-leucine + 40 L-valine + 49 L-isoleucine + 27 L-lysine + 20 L-proline + 9 L-histidine + 38 L-phenylalanine + 17 L-tyrosine  (cytoplasm)

8100. KLMA_80273_cycle_accumulation
   KLMA_80273_misf => KLMA_80273_misf2  (endoplasmic reticulum)

8101. KLMA_80273 Mature
   KLMA_80273[Golgi] => KLMA 80273 mature[Golgi]  (Golgi)

8102. KLMA 80276 M9 ERAD2B
   KLMA_80276_M9_misf => KLMA_80276_M9_misf_G1  (endoplasmic reticulum)

8103. KLMA 80276 M9 GPImisfoldII
   KLMA_80276_M9_misf_G3 => KLMA_80276_M9_misf_G4  (endoplasmic reticulum)

8104. KLMA_80276_M9_Survaliancecplx formation of misfoled protein_Yos9p_Hrd3p_Hrd1p_Usa1p_Der1p
   KLMA_80276_M9_misf_G4 => KLMA_80276_M9_misf_G5  (endoplasmic reticulum)

8105. KLMA_80276_degradation_misfolding_c
   KLMA 80276 misfolding => KLMA 80276 subunit  (cytoplasm)

8106. r_KLMA_80276_subunit_degradation
   539 ATP + 539 H2O + KLMA 80276 subunit => 539 H+ + 539 ADP + 539 phosphate + 29 L-glycine + 28 L-serine + 18 L-glutamate + 11 L-glutamine + 16 L-aspartate + 16 L-alanine + 18 L-asparagine + 14 L-arginine + 22 L-threonine + 10 L-cysteine + 11 L-tryptophan + 10 L-methionine + 67 L-leucine + 19 L-valine + 30 L-isoleucine + 20 L-lysine + 18 L-proline + 8 L-histidine + 23 L-phenylalanine + 28 L-tyrosine  (cytoplasm)

8107. KLMA 80276 M9 cycle accumulation
   KLMA_80276_M9_misf => KLMA_80276_M9_misf2  (endoplasmic reticulum)

8108. KLMA 80276 M8 GLNG Golgi N linked glycosylation I sec Och1p complex
   3 GDP-alpha-D-mannose[Golgi] + KLMA 80276 M8[Golgi] => 3 GDP[Golgi] + KLMA 80276 M8 GNG G1[Golgi]  (Golgi)

8109. KLMA 80276 M8 GLNG Golgi N linked glycosylation II sec MPOLI complex
   3 GDP-alpha-D-mannose[Golgi] + KLMA 80276 M8 GNG G1[Golgi] => 3 GDP[Golgi] + KLMA 80276 M8 GNG G2[Golgi]  (Golgi)

8110. KLMA 80276 M8 GLNG Golgi N linked glycosylation III sec MPoLII complex
   23.4 GDP-alpha-D-mannose[Golgi] + KLMA 80276 M8 GNG G2[Golgi] => 23.4 GDP[Golgi] + KLMA 80276 M8 GNG G3[Golgi]  (Golgi)

8111. KLMA 80276 M8 GLNG Golgi N linked glycosylation II sec Mnn1p Mnn2p Mnn5p complex
   3 GDP-alpha-D-mannose[Golgi] + KLMA 80276 M8 GNG G3[Golgi] => 3 GDP[Golgi] + KLMA 80276 M8 GNG G4[Golgi]  (Golgi)

8112. KLMA_80276_M8_GNG_G4 Mature
   KLMA 80276 M8 GNG G4[Golgi] => KLMA 80276 M8 GNG G4 mature[Golgi]  (Golgi)

8113. KLMA 80292 M9 ERAD2B
   KLMA_80292_M9_misf => KLMA_80292_M9_misf_G1  (endoplasmic reticulum)

8114. KLMA 80292 M9 GPImisfoldII
   KLMA_80292_M9_misf_G3 => KLMA_80292_M9_misf_G4  (endoplasmic reticulum)

8115. KLMA 80292 M9 sec Cue1p Ubc6p Ubc7p Hrd1p Hrd3p Der1p complex
   KLMA_80292_M9_misf_G4 => KLMA_80292_M9_misf_G5  (endoplasmic reticulum)

8116. KLMA 80292 M9 ERADM2 sec Cue1p Ubc6p Ubc7p Doa10p complex
   KLMA_80292_M9_misf_G4 => KLMA_80292_M9_misf_G5  (endoplasmic reticulum)

8117. KLMA_80292_degradation_misfolding_c
   KLMA 80292 misfolding => KLMA 80292 subunit  (cytoplasm)

8118. r_KLMA_80292_subunit_degradation
   642 ATP + 642 H2O + KLMA 80292 subunit => 642 H+ + 642 ADP + 642 phosphate + 29 L-glycine + 35 L-serine + 25 L-glutamate + 19 L-glutamine + 26 L-aspartate + 29 L-alanine + 12 L-asparagine + 21 L-arginine + 21 L-threonine + 7 L-cysteine + 14 L-tryptophan + 11 L-methionine + 52 L-leucine + 44 L-valine + 33 L-isoleucine + 35 L-lysine + 24 L-proline + 11 L-histidine + 24 L-phenylalanine + 23 L-tyrosine  (cytoplasm)

8119. KLMA 80292 M9 cycle accumulation
   KLMA_80292_M9_misf => KLMA_80292_M9_misf2  (endoplasmic reticulum)

8120. KLMA 80292 M8 GLNG Golgi N linked glycosylation I sec Och1p complex
   GDP-alpha-D-mannose[Golgi] + KLMA 80292 M8[Golgi] => GDP[Golgi] + KLMA 80292 M8 GNG G1[Golgi]  (Golgi)

8121. KLMA 80292 M8 GLNG Golgi N linked glycosylation II sec MPOLI complex
   GDP-alpha-D-mannose[Golgi] + KLMA 80292 M8 GNG G1[Golgi] => GDP[Golgi] + KLMA 80292 M8 GNG G2[Golgi]  (Golgi)

8122. KLMA 80292 M8 GLNG Golgi N linked glycosylation III sec MPoLII complex
   7.8 GDP-alpha-D-mannose[Golgi] + KLMA 80292 M8 GNG G2[Golgi] => 7.8 GDP[Golgi] + KLMA 80292 M8 GNG G3[Golgi]  (Golgi)

8123. KLMA 80292 M8 GLNG Golgi N linked glycosylation II sec Mnn1p Mnn2p Mnn5p complex
   GDP-alpha-D-mannose[Golgi] + KLMA 80292 M8 GNG G3[Golgi] => GDP[Golgi] + KLMA 80292 M8 GNG G4[Golgi]  (Golgi)

8124. KLMA_80292_M8_GNG_G4 Mature
   KLMA 80292 M8 GNG G4[Golgi] => KLMA 80292 M8 GNG G4 mature[Golgi]  (Golgi)

8125. KLMA_80292_M8_GNG_G4_mature_GLER3_final demand
   KLMA_80292_mature => KLMA_80292_folding  (endoplasmic reticulum)

8126. KLMA_80296 folding into m
   KLMA 80296 peptide => KLMA 80296 folding  (mitochondrion)

8127. KLMA_80296 Misfolding
   KLMA 80296 folding => KLMA 80296 misfolding  (mitochondrion)

8128. KLMA_80296 Misfolding
   KLMA 80296 misfolding => KLMA 80296 subunit  (mitochondrion)

8129. KLMA 80322 OG M1 ERAD2B
   KLMA_80322_OG_M1_misf => KLMA_80322_OG_M1_misf_G1  (endoplasmic reticulum)

8130. KLMA_80322_OG_M1_ER no real function3
   KLMA_80322_OG_M1_misf_G1 => KLMA_80322_OG_M1_misf_G2  (endoplasmic reticulum)

8131. KLMA_80322_OG_M1_ER no real function4
   KLMA_80322_OG_M1_misf_G2 => KLMA_80322_OG_M1_misf_G3  (endoplasmic reticulum)

8132. KLMA 80322 OG M1 GPImisfoldII
   KLMA_80322_OG_M1_misf_G3 => KLMA_80322_OG_M1_misf_G4  (endoplasmic reticulum)

8133. KLMA_80322_OG_M1_Survaliancecplx formation of misfoled protein_Yos9p_Hrd3p_Hrd1p_Usa1p_Der1p
   KLMA_80322_OG_M1_misf_G4 => KLMA_80322_OG_M1_misf_G5  (endoplasmic reticulum)

8134. KLMA_80322_degradation_misfolding_c
   KLMA 80322 misfolding => KLMA 80322 subunit  (cytoplasm)

8135. r_KLMA_80322_subunit_degradation
   53 ATP + 53 H2O + KLMA 80322 subunit => 53 H+ + 53 ADP + 53 phosphate + 2 L-glycine + 2 L-serine + 5 L-alanine + 2 L-asparagine + 2 L-arginine + 2 L-tryptophan + 3 L-methionine + 4 L-leucine + 3 L-valine + 3 L-isoleucine + 3 L-lysine + 4 L-proline + L-histidine + 3 L-phenylalanine + 3 L-tyrosine  (cytoplasm)

8136. KLMA 80322 OG M1 cycle accumulation
   KLMA_80322_OG_M1_misf => KLMA_80322_OG_M1_misf2  (endoplasmic reticulum)

8137. KLMA 80322 OG M1 GLOG Golgi O linked manosylation I sec Kre2p ktr1p ktr3p complex
   3 GDP-alpha-D-mannose[Golgi] + KLMA 80322 OG M1[Golgi] => 3 GDP[Golgi] + KLMA 80322 OG M1 GOG G1[Golgi]  (Golgi)

8138. KLMA 80322 OG M1 GLOG Golgi O linked manosylation II sec Mnn1p complex
   2 GDP-alpha-D-mannose[Golgi] + KLMA 80322 OG M1 GOG G1[Golgi] => 2 GDP[Golgi] + KLMA 80322 OG M1 GOG G2[Golgi]  (Golgi)

8139. KLMA_80322_OG_M1_GOG_G2 Mature
   KLMA 80322 OG M1 GOG G2[Golgi] => KLMA 80322 OG M1 GOG G2 mature[Golgi]  (Golgi)

8140. KLMA_80336 folding into m
   KLMA 80336 peptide => KLMA 80336 folding  (mitochondrion)

8141. KLMA_80336 Misfolding
   KLMA 80336 folding => KLMA 80336 misfolding  (mitochondrion)

8142. KLMA_80336 Misfolding
   KLMA 80336 misfolding => KLMA 80336 subunit  (mitochondrion)

8143. KLMA 80337 GPI G6 ERAD2B
   KLMA_80337_GPI_G6_misf => KLMA_80337_GPI_G6_misf_G1  (endoplasmic reticulum)

8144. KLMA_80337_GPI_G6_ER no real function3
   KLMA_80337_GPI_G6_misf_G1 => KLMA_80337_GPI_G6_misf_G2  (endoplasmic reticulum)

8145. KLMA_80337_GPI_G6_ER no real function4
   KLMA_80337_GPI_G6_misf_G2 => KLMA_80337_GPI_G6_misf_G3  (endoplasmic reticulum)

8146. KLMA 80337 GPI G6 sec Cue1p Ubc6p Ubc7p Hrd1p Hrd3p Der1p complex
   KLMA_80337_GPI_G6_misf_G4 => KLMA_80337_GPI_G6_misf_G5  (endoplasmic reticulum)

8147. KLMA 80337 GPI G6 ERADM2 sec Cue1p Ubc6p Ubc7p Doa10p complex
   KLMA_80337_GPI_G6_misf_G4 => KLMA_80337_GPI_G6_misf_G5  (endoplasmic reticulum)

8148. KLMA 80337 GPI G6 ERAD sec Dsk2p Rad23p Uba1p complex
   KLMA 80337 GPI G6 misf G6 => KLMA 80337 misfolding  (cytoplasm)

8149. KLMA_80337_degradation_misfolding_c
   KLMA 80337 misfolding => KLMA 80337 subunit  (cytoplasm)

8150. r_KLMA_80337_subunit_degradation
   114 ATP + 114 H2O + KLMA 80337 subunit => 114 H+ + 114 ADP + 114 phosphate + 7 L-glycine + 9 L-serine + 2 L-glutamate + 5 L-glutamine + 3 L-aspartate + 10 L-alanine + 3 L-asparagine + 4 L-arginine + 3 L-threonine + 2 L-methionine + 10 L-leucine + 10 L-valine + 3 L-isoleucine + 8 L-lysine + 3 L-proline + L-histidine + 5 L-phenylalanine + L-tyrosine  (cytoplasm)

8151. KLMA 80337 GPI G6 cycle accumulation
   KLMA_80337_GPI_G6_misf => KLMA_80337_GPI_G6_misf2  (endoplasmic reticulum)

8152. KLMA_80337_GPI_G6 Mature
   KLMA 80337 GPI G6[Golgi] => KLMA 80337 GPI G6 mature[Golgi]  (Golgi)

8153. KLMA_80375 folding into m
   KLMA 80375 peptide => KLMA 80375 folding  (mitochondrion)

8154. KLMA_80375 Misfolding
   KLMA 80375 folding => KLMA 80375 misfolding  (mitochondrion)

8155. KLMA_80375 Misfolding
   KLMA 80375 misfolding => KLMA 80375 subunit  (mitochondrion)

8156. KLMA 80379 M9 ERAD2B
   KLMA_80379_M9_misf => KLMA_80379_M9_misf_G1  (endoplasmic reticulum)

8157. KLMA 80379 M9 GPImisfoldII
   KLMA_80379_M9_misf_G3 => KLMA_80379_M9_misf_G4  (endoplasmic reticulum)

8158. KLMA 80379 M9 sec Cue1p Ubc6p Ubc7p Hrd1p Hrd3p Der1p complex
   KLMA_80379_M9_misf_G4 => KLMA_80379_M9_misf_G5  (endoplasmic reticulum)

8159. KLMA 80379 M9 ERADM2 sec Cue1p Ubc6p Ubc7p Doa10p complex
   KLMA_80379_M9_misf_G4 => KLMA_80379_M9_misf_G5  (endoplasmic reticulum)

8160. KLMA_80379_degradation_misfolding_c
   KLMA 80379 misfolding => KLMA 80379 subunit  (cytoplasm)

8161. r_KLMA_80379_subunit_degradation
   582 ATP + 582 H2O + KLMA 80379 subunit => 582 H+ + 582 ADP + 582 phosphate + 13 L-glycine + 30 L-serine + 18 L-glutamate + 13 L-glutamine + 10 L-aspartate + 32 L-alanine + 18 L-asparagine + 16 L-arginine + 25 L-threonine + 8 L-cysteine + 13 L-tryptophan + 16 L-methionine + 56 L-leucine + 45 L-valine + 29 L-isoleucine + 20 L-lysine + 23 L-proline + 10 L-histidine + 28 L-phenylalanine + 26 L-tyrosine  (cytoplasm)

8162. KLMA 80379 M9 cycle accumulation
   KLMA_80379_M9_misf => KLMA_80379_M9_misf2  (endoplasmic reticulum)

8163. KLMA 80379 M8 GLNG Golgi N linked glycosylation I sec Och1p complex
   GDP-alpha-D-mannose[Golgi] + KLMA 80379 M8[Golgi] => GDP[Golgi] + KLMA 80379 M8 GNG G1[Golgi]  (Golgi)

8164. KLMA 80379 M8 GLNG Golgi N linked glycosylation II sec MPOLI complex
   GDP-alpha-D-mannose[Golgi] + KLMA 80379 M8 GNG G1[Golgi] => GDP[Golgi] + KLMA 80379 M8 GNG G2[Golgi]  (Golgi)

8165. KLMA 80379 M8 GLNG Golgi N linked glycosylation III sec MPoLII complex
   7.8 GDP-alpha-D-mannose[Golgi] + KLMA 80379 M8 GNG G2[Golgi] => 7.8 GDP[Golgi] + KLMA 80379 M8 GNG G3[Golgi]  (Golgi)

8166. KLMA 80379 M8 GLNG Golgi N linked glycosylation II sec Mnn1p Mnn2p Mnn5p complex
   GDP-alpha-D-mannose[Golgi] + KLMA 80379 M8 GNG G3[Golgi] => GDP[Golgi] + KLMA 80379 M8 GNG G4[Golgi]  (Golgi)

8167. KLMA_80379_M8_GNG_G4 Mature
   KLMA 80379 M8 GNG G4[Golgi] => KLMA 80379 M8 GNG G4 mature[Golgi]  (Golgi)

8168. KLMA_80389_ERAD2B
   KLMA_80389_misf => KLMA_80389_misf_G1  (endoplasmic reticulum)

8169. KLMA_80389_ER no real function3
   KLMA_80389_misf_G1 => KLMA_80389_misf_G2  (endoplasmic reticulum)

8170. KLMA_80389_ER no real function4
   KLMA_80389_misf_G2 => KLMA_80389_misf_G3  (endoplasmic reticulum)

8171. KLMA 80389 GPImisfoldII
   KLMA_80389_misf_G3 => KLMA_80389_misf_G4  (endoplasmic reticulum)

8172. KLMA_80389_Survaliancecplx formation of misfoled protein_Yos9p_Hrd3p_Hrd1p_Usa1p_Der1p
   KLMA_80389_misf_G4 => KLMA_80389_misf_G5  (endoplasmic reticulum)

8173. KLMA 80389 ERAD sec Dsk2p Rad23p Uba1p complex
   KLMA 80389 misf G6 => KLMA 80389 misfolding  (cytoplasm)

8174. KLMA_80389_degradation_misfolding_c
   KLMA 80389 misfolding => KLMA 80389 subunit  (cytoplasm)

8175. r_KLMA_80389_subunit_degradation
   733 ATP + 733 H2O + KLMA 80389 subunit => 733 H+ + 733 ADP + 733 phosphate + 43 L-glycine + 40 L-serine + 22 L-glutamate + 12 L-glutamine + 16 L-aspartate + 43 L-alanine + 30 L-asparagine + 14 L-arginine + 43 L-threonine + 15 L-cysteine + 8 L-tryptophan + 22 L-methionine + 55 L-leucine + 34 L-valine + 46 L-isoleucine + 30 L-lysine + 18 L-proline + 6 L-histidine + 49 L-phenylalanine + 19 L-tyrosine  (cytoplasm)

8176. KLMA_80389_cycle_accumulation
   KLMA_80389_misf => KLMA_80389_misf2  (endoplasmic reticulum)

8177. KLMA_80389 Mature
   KLMA_80389[Golgi] => KLMA 80389 mature[Golgi]  (Golgi)

8178. KLMA_80395 folding into m
   KLMA 80395 peptide => KLMA 80395 folding  (mitochondrion)

8179. KLMA_80395 Misfolding
   KLMA 80395 folding => KLMA 80395 misfolding  (mitochondrion)

8180. KLMA_80395 Misfolding
   KLMA 80395 misfolding => KLMA 80395 subunit  (mitochondrion)

8181. KLMA_80408 folding into mm
   KLMA_80408_peptide => KLMA_80408_folding  (mitochondrial membrane)

8182. KLMA_80408 Misfolding
   KLMA_80408_folding => KLMA_80408_misfolding  (mitochondrial membrane)

8183. KLMA_80408 Misfolding
   KLMA_80408_misfolding => KLMA_80408_subunit  (mitochondrial membrane)

8184. KLMA_80411_ERAD2B
   KLMA_80411_misf => KLMA_80411_misf_G1  (endoplasmic reticulum)

8185. KLMA_80411_ER no real function3
   KLMA_80411_misf_G1 => KLMA_80411_misf_G2  (endoplasmic reticulum)

8186. KLMA_80411_ER no real function4
   KLMA_80411_misf_G2 => KLMA_80411_misf_G3  (endoplasmic reticulum)

8187. KLMA 80411 GPImisfoldII
   KLMA_80411_misf_G3 => KLMA_80411_misf_G4  (endoplasmic reticulum)

8188. KLMA_80411_Survaliancecplx formation of misfoled protein_Yos9p_Hrd3p_Hrd1p_Usa1p_Der1p
   KLMA_80411_misf_G4 => KLMA_80411_misf_G5  (endoplasmic reticulum)

8189. KLMA 80411 ERAD sec Dsk2p Rad23p Uba1p complex
   KLMA 80411 misf G6 => KLMA 80411 misfolding  (cytoplasm)

8190. KLMA_80411_degradation_misfolding_c
   KLMA 80411 misfolding => KLMA 80411 subunit  (cytoplasm)

8191. r_KLMA_80411_subunit_degradation
   743 ATP + 743 H2O + KLMA 80411 subunit => 743 H+ + 743 ADP + 743 phosphate + 40 L-glycine + 55 L-serine + 24 L-glutamate + 28 L-glutamine + 24 L-aspartate + 31 L-alanine + 41 L-asparagine + 21 L-arginine + 38 L-threonine + 4 L-cysteine + 9 L-tryptophan + 23 L-methionine + 40 L-leucine + 40 L-valine + 29 L-isoleucine + 19 L-lysine + 34 L-proline + 14 L-histidine + 32 L-phenylalanine + 27 L-tyrosine  (cytoplasm)

8192. KLMA_80411_cycle_accumulation
   KLMA_80411_misf => KLMA_80411_misf2  (endoplasmic reticulum)

8193. KLMA_80411 Mature
   KLMA_80411[Golgi] => KLMA 80411 mature[Golgi]  (Golgi)

8194. KLMA 80415 M9 ERAD2B
   KLMA_80415_M9_misf => KLMA_80415_M9_misf_G1  (endoplasmic reticulum)

8195. KLMA 80415 M9 GPImisfoldII
   KLMA_80415_M9_misf_G3 => KLMA_80415_M9_misf_G4  (endoplasmic reticulum)

8196. KLMA_80415_M9_Survaliancecplx formation of misfoled protein_Yos9p_Hrd3p_Hrd1p_Usa1p_Der1p
   KLMA_80415_M9_misf_G4 => KLMA_80415_M9_misf_G5  (endoplasmic reticulum)

8197. KLMA_80415_degradation_misfolding_c
   KLMA 80415 misfolding => KLMA 80415 subunit  (cytoplasm)

8198. r_KLMA_80415_subunit_degradation
   1705 ATP + 1705 H2O + KLMA 80415 subunit => 1705 H+ + 1705 ADP + 1705 phosphate + 64 L-glycine + 125 L-serine + 76 L-glutamate + 44 L-glutamine + 64 L-aspartate + 94 L-alanine + 64 L-asparagine + 62 L-arginine + 77 L-threonine + 20 L-cysteine + 18 L-tryptophan + 30 L-methionine + 156 L-leucine + 77 L-valine + 110 L-isoleucine + 76 L-lysine + 36 L-proline + 15 L-histidine + 67 L-phenylalanine + 38 L-tyrosine  (cytoplasm)

8199. KLMA 80415 M9 cycle accumulation
   KLMA_80415_M9_misf => KLMA_80415_M9_misf2  (endoplasmic reticulum)

8200. KLMA 80415 M8 GLNG Golgi N linked glycosylation I sec Och1p complex
   8 GDP-alpha-D-mannose[Golgi] + KLMA 80415 M8[Golgi] => 8 GDP[Golgi] + KLMA 80415 M8 GNG G1[Golgi]  (Golgi)

8201. KLMA 80415 M8 GLNG Golgi N linked glycosylation II sec MPOLI complex
   8 GDP-alpha-D-mannose[Golgi] + KLMA 80415 M8 GNG G1[Golgi] => 8 GDP[Golgi] + KLMA 80415 M8 GNG G2[Golgi]  (Golgi)

8202. KLMA 80415 M8 GLNG Golgi N linked glycosylation III sec MPoLII complex
   62.4 GDP-alpha-D-mannose[Golgi] + KLMA 80415 M8 GNG G2[Golgi] => 62.4 GDP[Golgi] + KLMA 80415 M8 GNG G3[Golgi]  (Golgi)

8203. KLMA 80415 M8 GLNG Golgi N linked glycosylation II sec Mnn1p Mnn2p Mnn5p complex
   8 GDP-alpha-D-mannose[Golgi] + KLMA 80415 M8 GNG G3[Golgi] => 8 GDP[Golgi] + KLMA 80415 M8 GNG G4[Golgi]  (Golgi)

8204. KLMA_80415_M8_GNG_G4 Mature
   KLMA 80415 M8 GNG G4[Golgi] => KLMA 80415 M8 GNG G4 mature[Golgi]  (Golgi)

8205. KLMA_80416_ERAD2B
   KLMA_80416_misf => KLMA_80416_misf_G1  (endoplasmic reticulum)

8206. KLMA_80416_ER no real function3
   KLMA_80416_misf_G1 => KLMA_80416_misf_G2  (endoplasmic reticulum)

8207. KLMA_80416_ER no real function4
   KLMA_80416_misf_G2 => KLMA_80416_misf_G3  (endoplasmic reticulum)

8208. KLMA 80416 GPImisfoldII
   KLMA_80416_misf_G3 => KLMA_80416_misf_G4  (endoplasmic reticulum)

8209. KLMA_80416_Survaliancecplx formation of misfoled protein_Yos9p_Hrd3p_Hrd1p_Usa1p_Der1p
   KLMA_80416_misf_G4 => KLMA_80416_misf_G5  (endoplasmic reticulum)

8210. KLMA 80416 ERAD sec Dsk2p Rad23p Uba1p complex
   KLMA 80416 misf G6 => KLMA 80416 misfolding  (cytoplasm)

8211. KLMA_80416_degradation_misfolding_c
   KLMA 80416 misfolding => KLMA 80416 subunit  (cytoplasm)

8212. r_KLMA_80416_subunit_degradation
   695 ATP + 695 H2O + KLMA 80416 subunit => 695 H+ + 695 ADP + 695 phosphate + 43 L-glycine + 45 L-serine + 24 L-glutamate + 10 L-glutamine + 7 L-aspartate + 31 L-alanine + 26 L-asparagine + 10 L-arginine + 30 L-threonine + 10 L-cysteine + 7 L-tryptophan + 10 L-methionine + 64 L-leucine + 44 L-valine + 60 L-isoleucine + 21 L-lysine + 21 L-proline + 7 L-histidine + 44 L-phenylalanine + 22 L-tyrosine  (cytoplasm)

8213. KLMA_80416_cycle_accumulation
   KLMA_80416_misf => KLMA_80416_misf2  (endoplasmic reticulum)

8214. KLMA_80416 Mature
   KLMA_80416[Golgi] => KLMA 80416 mature[Golgi]  (Golgi)

8215. KLMA_80427_ERAD2B
   KLMA_80427_misf => KLMA_80427_misf_G1  (endoplasmic reticulum)

8216. KLMA_80427_ER no real function3
   KLMA_80427_misf_G1 => KLMA_80427_misf_G2  (endoplasmic reticulum)

8217. KLMA_80427_ER no real function4
   KLMA_80427_misf_G2 => KLMA_80427_misf_G3  (endoplasmic reticulum)

8218. KLMA 80427 GPImisfoldII
   KLMA_80427_misf_G3 => KLMA_80427_misf_G4  (endoplasmic reticulum)

8219. KLMA_80427_Survaliancecplx formation of misfoled protein_Yos9p_Hrd3p_Hrd1p_Usa1p_Der1p
   KLMA_80427_misf_G4 => KLMA_80427_misf_G5  (endoplasmic reticulum)

8220. KLMA 80427 ERAD sec Dsk2p Rad23p Uba1p complex
   KLMA 80427 misf G6 => KLMA 80427 misfolding  (cytoplasm)

8221. KLMA_80427_degradation_misfolding_c
   KLMA 80427 misfolding => KLMA 80427 subunit  (cytoplasm)

8222. r_KLMA_80427_subunit_degradation
   674 ATP + 674 H2O + KLMA 80427 subunit => 674 H+ + 674 ADP + 674 phosphate + 50 L-glycine + 43 L-serine + 19 L-glutamate + 7 L-glutamine + 14 L-aspartate + 49 L-alanine + 25 L-asparagine + 16 L-arginine + 30 L-threonine + 13 L-cysteine + 15 L-tryptophan + 19 L-methionine + 46 L-leucine + 39 L-valine + 33 L-isoleucine + 16 L-lysine + 17 L-proline + 8 L-histidine + 37 L-phenylalanine + 24 L-tyrosine  (cytoplasm)

8223. KLMA_80427_cycle_accumulation
   KLMA_80427_misf => KLMA_80427_misf2  (endoplasmic reticulum)

8224. KLMA_80427 Mature
   KLMA_80427[Golgi] => KLMA 80427 mature[Golgi]  (Golgi)

8225. KLMA 90002 OG M1 ERAD2B
   KLMA_90002_OG_M1_misf => KLMA_90002_OG_M1_misf_G1  (endoplasmic reticulum)

8226. KLMA_90002_OG_M1_ER no real function3
   KLMA_90002_OG_M1_misf_G1 => KLMA_90002_OG_M1_misf_G2  (endoplasmic reticulum)

8227. KLMA_90002_OG_M1_ER no real function4
   KLMA_90002_OG_M1_misf_G2 => KLMA_90002_OG_M1_misf_G3  (endoplasmic reticulum)

8228. KLMA 90002 OG M1 GPImisfoldII
   KLMA_90002_OG_M1_misf_G3 => KLMA_90002_OG_M1_misf_G4  (endoplasmic reticulum)

8229. KLMA_90002_OG_M1_Survaliancecplx formation of misfoled protein_Yos9p_Hrd3p_Hrd1p_Usa1p_Der1p
   KLMA_90002_OG_M1_misf_G4 => KLMA_90002_OG_M1_misf_G5  (endoplasmic reticulum)

8230. KLMA_90002_degradation_misfolding_c
   KLMA 90002 misfolding => KLMA 90002 subunit  (cytoplasm)

8231. r_KLMA_90002_subunit_degradation
   293 ATP + 293 H2O + KLMA 90002 subunit => 293 H+ + 293 ADP + 293 phosphate + 11 L-glycine + 15 L-serine + 15 L-glutamate + 10 L-glutamine + 13 L-aspartate + 14 L-alanine + 7 L-asparagine + 5 L-arginine + 11 L-threonine + 3 L-cysteine + 5 L-tryptophan + 4 L-methionine + 24 L-leucine + 19 L-valine + 26 L-isoleucine + 7 L-lysine + 11 L-proline + 5 L-histidine + 12 L-phenylalanine + 10 L-tyrosine  (cytoplasm)

8232. KLMA 90002 OG M1 cycle accumulation
   KLMA_90002_OG_M1_misf => KLMA_90002_OG_M1_misf2  (endoplasmic reticulum)

8233. KLMA 90002 OG M1 GLOG Golgi O linked manosylation I sec Kre2p ktr1p ktr3p complex
   3 GDP-alpha-D-mannose[Golgi] + KLMA 90002 OG M1[Golgi] => 3 GDP[Golgi] + KLMA 90002 OG M1 GOG G1[Golgi]  (Golgi)

8234. KLMA 90002 OG M1 GLOG Golgi O linked manosylation II sec Mnn1p complex
   2 GDP-alpha-D-mannose[Golgi] + KLMA 90002 OG M1 GOG G1[Golgi] => 2 GDP[Golgi] + KLMA 90002 OG M1 GOG G2[Golgi]  (Golgi)

8235. KLMA_90002_OG_M1_GOG_G2 Mature
   KLMA 90002 OG M1 GOG G2[Golgi] => KLMA 90002 OG M1 GOG G2 mature[Golgi]  (Golgi)

8236. KLMA 90003 OG M1 M9 ERAD2B
   KLMA_90003_OG_M1_M9_misf => KLMA_90003_OG_M1_M9_misf_G1  (endoplasmic reticulum)

8237. KLMA 90003 OG M1 M9 GPImisfoldII
   KLMA_90003_OG_M1_M9_misf_G3 => KLMA_90003_OG_M1_M9_misf_G4  (endoplasmic reticulum)

8238. KLMA_90003_OG_M1_M9_Survaliancecplx formation of misfoled protein_Yos9p_Hrd3p_Hrd1p_Usa1p_Der1p
   KLMA_90003_OG_M1_M9_misf_G4 => KLMA_90003_OG_M1_M9_misf_G5  (endoplasmic reticulum)

8239. KLMA_90003_degradation_misfolding_c
   KLMA 90003 misfolding => KLMA 90003 subunit  (cytoplasm)

8240. r_KLMA_90003_subunit_degradation
   471 ATP + 471 H2O + KLMA 90003 subunit => 471 H+ + 471 ADP + 471 phosphate + 30 L-glycine + 23 L-serine + 6 L-glutamate + 7 L-glutamine + 7 L-aspartate + 21 L-alanine + 16 L-asparagine + 10 L-arginine + 16 L-threonine + 5 L-cysteine + 8 L-tryptophan + 11 L-methionine + 42 L-leucine + 34 L-valine + 37 L-isoleucine + 6 L-lysine + 18 L-proline + 13 L-histidine + 37 L-phenylalanine + 17 L-tyrosine  (cytoplasm)

8241. KLMA 90003 OG M1 M9 cycle accumulation
   KLMA_90003_OG_M1_M9_misf => KLMA_90003_OG_M1_M9_misf2  (endoplasmic reticulum)

8242. KLMA 90003 OG M1 M8 GLNG Golgi N linked glycosylation I sec Och1p complex
   GDP-alpha-D-mannose[Golgi] + KLMA 90003 OG M1 M8[Golgi] => GDP[Golgi] + KLMA 90003 OG M1 M8 GNG G1[Golgi]  (Golgi)

8243. KLMA 90003 OG M1 M8 GLNG Golgi N linked glycosylation II sec MPOLI complex
   GDP-alpha-D-mannose[Golgi] + KLMA 90003 OG M1 M8 GNG G1[Golgi] => GDP[Golgi] + KLMA 90003 OG M1 M8 GNG G2[Golgi]  (Golgi)

8244. KLMA 90003 OG M1 M8 GLNG Golgi N linked glycosylation III sec MPoLII complex
   7.8 GDP-alpha-D-mannose[Golgi] + KLMA 90003 OG M1 M8 GNG G2[Golgi] => 7.8 GDP[Golgi] + KLMA 90003 OG M1 M8 GNG G3[Golgi]  (Golgi)

8245. KLMA 90003 OG M1 M8 GLNG Golgi N linked glycosylation II sec Mnn1p Mnn2p Mnn5p complex
   GDP-alpha-D-mannose[Golgi] + KLMA 90003 OG M1 M8 GNG G3[Golgi] => GDP[Golgi] + KLMA 90003 OG M1 M8 GNG G4[Golgi]  (Golgi)

8246. KLMA 90003 OG M1 M8 GNG G4 GLOG Golgi O linked manosylation I sec Kre2p ktr1p ktr3p complex
   3 GDP-alpha-D-mannose[Golgi] + KLMA 90003 OG M1 M8 GNG G4[Golgi] => 3 GDP[Golgi] + KLMA 90003 OG M1 M8 GNG G4 GOG G1[Golgi]  (Golgi)

8247. KLMA 90003 OG M1 M8 GNG G4 GLOG Golgi O linked manosylation II sec Mnn1p complex
   2 GDP-alpha-D-mannose[Golgi] + KLMA 90003 OG M1 M8 GNG G4 GOG G1[Golgi] => 2 GDP[Golgi] + KLMA 90003 OG M1 M8 GNG G4 GOG G2[Golgi]  (Golgi)

8248. KLMA_90003_OG_M1_M8_GNG_G4_GOG_G2 Mature
   KLMA 90003 OG M1 M8 GNG G4 GOG G2[Golgi] => KLMA 90003 OG M1 M8 GNG G4 GOG G2 mature[Golgi]  (Golgi)

8249. KLMA_90009_ERAD2B
   KLMA_90009_misf => KLMA_90009_misf_G1  (endoplasmic reticulum)

8250. KLMA_90009_ER no real function3
   KLMA_90009_misf_G1 => KLMA_90009_misf_G2  (endoplasmic reticulum)

8251. KLMA_90009_ER no real function4
   KLMA_90009_misf_G2 => KLMA_90009_misf_G3  (endoplasmic reticulum)

8252. KLMA 90009 GPImisfoldII
   KLMA_90009_misf_G3 => KLMA_90009_misf_G4  (endoplasmic reticulum)

8253. KLMA_90009_Survaliancecplx formation of misfoled protein_Yos9p_Hrd3p_Hrd1p_Usa1p_Der1p
   KLMA_90009_misf_G4 => KLMA_90009_misf_G5  (endoplasmic reticulum)

8254. KLMA 90009 ERAD sec Dsk2p Rad23p Uba1p complex
   KLMA 90009 misf G6 => KLMA 90009 misfolding  (cytoplasm)

8255. KLMA_90009_degradation_misfolding_c
   KLMA 90009 misfolding => KLMA 90009 subunit  (cytoplasm)

8256. r_KLMA_90009_subunit_degradation
   35 ATP + 35 H2O + KLMA 90009 subunit => 35 H+ + 35 ADP + 35 phosphate + 2 L-serine + 2 L-glutamine + L-alanine + 2 L-arginine + L-methionine + 8 L-leucine + 2 L-valine + 3 L-isoleucine + L-lysine + L-proline + 3 L-phenylalanine + 2 L-tyrosine  (cytoplasm)

8257. KLMA_90009_cycle_accumulation
   KLMA_90009_misf => KLMA_90009_misf2  (endoplasmic reticulum)

8258. KLMA_90009 Mature
   KLMA_90009[Golgi] => KLMA 90009 mature[Golgi]  (Golgi)

8259. KLMA 90010 OG M1 M9 ERAD2B
   KLMA_90010_OG_M1_M9_misf => KLMA_90010_OG_M1_M9_misf_G1  (endoplasmic reticulum)

8260. KLMA 90010 OG M1 M9 GPImisfoldII
   KLMA_90010_OG_M1_M9_misf_G3 => KLMA_90010_OG_M1_M9_misf_G4  (endoplasmic reticulum)

8261. KLMA_90010_OG_M1_M9_Survaliancecplx formation of misfoled protein_Yos9p_Hrd3p_Hrd1p_Usa1p_Der1p
   KLMA_90010_OG_M1_M9_misf_G4 => KLMA_90010_OG_M1_M9_misf_G5  (endoplasmic reticulum)

8262. KLMA_90010_degradation_misfolding_c
   KLMA 90010 misfolding => KLMA 90010 subunit  (cytoplasm)

8263. r_KLMA_90010_subunit_degradation
   305 ATP + 305 H2O + KLMA 90010 subunit => 305 H+ + 305 ADP + 305 phosphate + 18 L-glycine + 24 L-serine + 3 L-glutamate + 3 L-glutamine + 3 L-aspartate + 11 L-alanine + 9 L-asparagine + 2 L-arginine + 15 L-threonine + 5 L-tryptophan + 4 L-methionine + 42 L-leucine + 19 L-valine + 28 L-isoleucine + 6 L-lysine + 8 L-proline + 4 L-histidine + 23 L-phenylalanine + 9 L-tyrosine  (cytoplasm)

8264. KLMA 90010 OG M1 M9 cycle accumulation
   KLMA_90010_OG_M1_M9_misf => KLMA_90010_OG_M1_M9_misf2  (endoplasmic reticulum)

8265. KLMA 90010 OG M1 M8 GLNG Golgi N linked glycosylation I sec Och1p complex
   GDP-alpha-D-mannose[Golgi] + KLMA 90010 OG M1 M8[Golgi] => GDP[Golgi] + KLMA 90010 OG M1 M8 GNG G1[Golgi]  (Golgi)

8266. KLMA 90010 OG M1 M8 GLNG Golgi N linked glycosylation II sec MPOLI complex
   GDP-alpha-D-mannose[Golgi] + KLMA 90010 OG M1 M8 GNG G1[Golgi] => GDP[Golgi] + KLMA 90010 OG M1 M8 GNG G2[Golgi]  (Golgi)

8267. KLMA 90010 OG M1 M8 GLNG Golgi N linked glycosylation III sec MPoLII complex
   7.8 GDP-alpha-D-mannose[Golgi] + KLMA 90010 OG M1 M8 GNG G2[Golgi] => 7.8 GDP[Golgi] + KLMA 90010 OG M1 M8 GNG G3[Golgi]  (Golgi)

8268. KLMA 90010 OG M1 M8 GLNG Golgi N linked glycosylation II sec Mnn1p Mnn2p Mnn5p complex
   GDP-alpha-D-mannose[Golgi] + KLMA 90010 OG M1 M8 GNG G3[Golgi] => GDP[Golgi] + KLMA 90010 OG M1 M8 GNG G4[Golgi]  (Golgi)

8269. KLMA 90010 OG M1 M8 GNG G4 GLOG Golgi O linked manosylation I sec Kre2p ktr1p ktr3p complex
   3 GDP-alpha-D-mannose[Golgi] + KLMA 90010 OG M1 M8 GNG G4[Golgi] => 3 GDP[Golgi] + KLMA 90010 OG M1 M8 GNG G4 GOG G1[Golgi]  (Golgi)

8270. KLMA 90010 OG M1 M8 GNG G4 GLOG Golgi O linked manosylation II sec Mnn1p complex
   2 GDP-alpha-D-mannose[Golgi] + KLMA 90010 OG M1 M8 GNG G4 GOG G1[Golgi] => 2 GDP[Golgi] + KLMA 90010 OG M1 M8 GNG G4 GOG G2[Golgi]  (Golgi)

8271. KLMA_90010_OG_M1_M8_GNG_G4_GOG_G2 Mature
   KLMA 90010 OG M1 M8 GNG G4 GOG G2[Golgi] => KLMA 90010 OG M1 M8 GNG G4 GOG G2 mature[Golgi]  (Golgi)

8272. KLMA 90011 OG M1 M9 ERAD2B
   KLMA_90011_OG_M1_M9_misf => KLMA_90011_OG_M1_M9_misf_G1  (endoplasmic reticulum)

8273. KLMA 90011 OG M1 M9 GPImisfoldII
   KLMA_90011_OG_M1_M9_misf_G3 => KLMA_90011_OG_M1_M9_misf_G4  (endoplasmic reticulum)

8274. KLMA_90011_OG_M1_M9_Survaliancecplx formation of misfoled protein_Yos9p_Hrd3p_Hrd1p_Usa1p_Der1p
   KLMA_90011_OG_M1_M9_misf_G4 => KLMA_90011_OG_M1_M9_misf_G5  (endoplasmic reticulum)

8275. KLMA_90011_degradation_misfolding_c
   KLMA 90011 misfolding => KLMA 90011 subunit  (cytoplasm)

8276. r_KLMA_90011_subunit_degradation
   322 ATP + 322 H2O + KLMA 90011 subunit => 322 H+ + 322 ADP + 322 phosphate + 20 L-glycine + 14 L-serine + 5 L-glutamate + 3 L-glutamine + 5 L-aspartate + 19 L-alanine + 6 L-asparagine + 5 L-arginine + 22 L-threonine + L-cysteine + 9 L-tryptophan + 9 L-methionine + 33 L-leucine + 21 L-valine + 25 L-isoleucine + 2 L-lysine + 6 L-proline + 12 L-histidine + 15 L-phenylalanine + 17 L-tyrosine  (cytoplasm)

8277. KLMA 90011 OG M1 M9 cycle accumulation
   KLMA_90011_OG_M1_M9_misf => KLMA_90011_OG_M1_M9_misf2  (endoplasmic reticulum)

8278. KLMA 90011 OG M1 M8 GLNG Golgi N linked glycosylation I sec Och1p complex
   GDP-alpha-D-mannose[Golgi] + KLMA 90011 OG M1 M8[Golgi] => GDP[Golgi] + KLMA 90011 OG M1 M8 GNG G1[Golgi]  (Golgi)

8279. KLMA 90011 OG M1 M8 GLNG Golgi N linked glycosylation II sec MPOLI complex
   GDP-alpha-D-mannose[Golgi] + KLMA 90011 OG M1 M8 GNG G1[Golgi] => GDP[Golgi] + KLMA 90011 OG M1 M8 GNG G2[Golgi]  (Golgi)

8280. KLMA 90011 OG M1 M8 GLNG Golgi N linked glycosylation III sec MPoLII complex
   7.8 GDP-alpha-D-mannose[Golgi] + KLMA 90011 OG M1 M8 GNG G2[Golgi] => 7.8 GDP[Golgi] + KLMA 90011 OG M1 M8 GNG G3[Golgi]  (Golgi)

8281. KLMA 90011 OG M1 M8 GLNG Golgi N linked glycosylation II sec Mnn1p Mnn2p Mnn5p complex
   GDP-alpha-D-mannose[Golgi] + KLMA 90011 OG M1 M8 GNG G3[Golgi] => GDP[Golgi] + KLMA 90011 OG M1 M8 GNG G4[Golgi]  (Golgi)

8282. KLMA 90011 OG M1 M8 GNG G4 GLOG Golgi O linked manosylation I sec Kre2p ktr1p ktr3p complex
   3 GDP-alpha-D-mannose[Golgi] + KLMA 90011 OG M1 M8 GNG G4[Golgi] => 3 GDP[Golgi] + KLMA 90011 OG M1 M8 GNG G4 GOG G1[Golgi]  (Golgi)

8283. KLMA 90011 OG M1 M8 GNG G4 GLOG Golgi O linked manosylation II sec Mnn1p complex
   2 GDP-alpha-D-mannose[Golgi] + KLMA 90011 OG M1 M8 GNG G4 GOG G1[Golgi] => 2 GDP[Golgi] + KLMA 90011 OG M1 M8 GNG G4 GOG G2[Golgi]  (Golgi)

8284. KLMA_90011_OG_M1_M8_GNG_G4_GOG_G2 Mature
   KLMA 90011 OG M1 M8 GNG G4 GOG G2[Golgi] => KLMA 90011 OG M1 M8 GNG G4 GOG G2 mature[Golgi]  (Golgi)

8285. KLMA 90012 OG M1 ERAD2B
   KLMA_90012_OG_M1_misf => KLMA_90012_OG_M1_misf_G1  (endoplasmic reticulum)

8286. KLMA_90012_OG_M1_ER no real function3
   KLMA_90012_OG_M1_misf_G1 => KLMA_90012_OG_M1_misf_G2  (endoplasmic reticulum)

8287. KLMA_90012_OG_M1_ER no real function4
   KLMA_90012_OG_M1_misf_G2 => KLMA_90012_OG_M1_misf_G3  (endoplasmic reticulum)